One subsystem of MegaModel for ASV00239;seqs=120783;samples=1230 from 2 members (ModelSEED/MicrobiomeNotebooks), a genome-scale metabolic model of an organism or community that the file does not name: 8 reactions and 17 genes.
The model file names no subsystems; reactions are grouped by the subsystem or pathway that their identifiers have in BiGG, VMH, KEGG or MetaCyc, so a group may be only a fragment of its pathway.

- Acetate + ATP ⇌ Acetyl phosphate + ADP in the cytosol. acetate kinase (EC 2.7.2.1), encoded by A4V00_RS06410.
- Ethanol + Nicotinamide adenine dinucleotide ⇌ Acetaldehyde + proton + Nicotinamide adenine dinucleotide - reduced in the cytosol. alcohol dehydrogenase (ethanol) (EC 1.1.1.1, 1.1.1.71), encoded by A4V00_RS04400 or A4V00_RS07495.
- Acetaldehyde + Nicotinamide adenine dinucleotide + Coenzyme A ⇌ Nicotinamide adenine dinucleotide - reduced + Acetyl-CoA + proton in the cytosol. acetaldehyde dehydrogenase (acetylating) (EC 1.2.1.10), encoded by A4V00_RS04400.
- Carboxybiotin-carboxyl-carrier protein + Acetyl-CoA → Holocarboxylase (biotin covalent bound to Lys residue of apoC) + Malonyl-CoA in the cytosol. Acetyl-CoA:carbon-dioxide ligase (ADP-forming) (EC 6.4.1.2), encoded by A4V00_RS08955 and A4V00_RS08950.
- Acetyl-CoA + Carbon dioxide + Reduced ferredoxin ⇌ Coenzyme A + Oxidized ferredoxin + proton + Pyruvate in the cytosol. Pyruvate-flavodoxin oxidoreductase (EC 1.2.7.-) (EC 1.2.7.1), encoded by A4V00_RS00615.
- Coenzyme A + Pyruvate → Acetyl-CoA + Formate in the cytosol. pyruvate formate lyase (EC 2.3.1.54), encoded by A4V00_RS00355 or A4V00_RS04230 or A4V00_RS01000 or A4V00_RS03630 or A4V00_RS03625 or A4V00_RS00350 or A4V00_RS04235 or A4V00_RS01005.
- 2 Ferricytochrome c + L-lactate → 2 Ferrocytochrome C + 2 proton + Pyruvate in the cytosol. L-Lactate dehydrogenase, irreversible, encoded by A4V00_RS14775.
- proton + Oxaloacetate → Carbon dioxide + Pyruvate in the cytosol. Oxaloacetate Decarboxylase (EC 1.1.1.38, 1.1.1.40, 4.1.1.-, 4.1.1.3), encoded by A4V00_RS06925 or A4V00_RS06920.

Genes: A4V00_RS04400, A4V00_RS08955, A4V00_RS08950, A4V00_RS06410, A4V00_RS07495, A4V00_RS14775, A4V00_RS06925, A4V00_RS06920, A4V00_RS00355, A4V00_RS04230, A4V00_RS01000, A4V00_RS03630, A4V00_RS03625, A4V00_RS00350, A4V00_RS04235, A4V00_RS01005, A4V00_RS00615

Subsystem: Pyruvate metabolism